One subsystem of 2014_09_15_model (marichards/methanococcus), a genome-scale metabolic model of an organism or community that the file does not name: 3 reactions and 3 genes.
The model file names no subsystems; reactions are grouped by the subsystem or pathway that their identifiers have in BiGG, VMH, KEGG or MetaCyc, so a group may be only a fragment of its pathway.

reaction | equation | compartment | EC | gene rule | PMID
ATP:pyruvate,water phosphotransferase | H2O + ATP + Pyruvate → H + Phosphate + Phosphoenolpyruvate + AMP | cytosol | 2.7.9.2 | mmp1094 | -
Acetyl-CoA:formate C-acetyltransferase | CoA + Pyruvate → Acetyl-CoA + Formate | cytosol | 2.3.1.54 | mmp0580 | -
(S)-Malate:NADP+ oxidoreductase | NADP + L-Malate ⇌ H + NADPH + Oxaloacetate | cytosol | 1.1.1.299, 1.1.1.82 | mmp0645 | -

Genes: mmp1094, mmp0580, mmp0645

Subsystem: Pyruvate metabolism